A KEGG organism pathway
Organism: Rhodococcus sp. DMU1 (Prokaryotes > Bacteria > Actinomycetota > Rhodococcus)
Projected from a reference pathway through KEGG orthologs, so not all of it need apply to this organism.
Only part of this genome's gene assignments is listed here.

Reactions
* Tetrahydrofolate <=> 5,10-Methylenetetrahydrofolate. 5,10-Methylenetetrahydrofolate + Glycine + H2O <=> Tetrahydrofolate + L-Serine (R00945, EC 2.1.2.1). Catalysed by glycine hydroxymethyltransferase: HFP48_08440.
* L-Serine + L-Homocysteine => L-Cystathionine. L-Serine + L-Homocysteine <=> L-Cystathionine + H2O (R01290, EC 4.2.1.22). Catalysed by cystathionine beta-synthase: HFP48_08375.
* 5-Methyltetrahydrofolate <=> Tetrahydrofolate. 5-Methyltetrahydrofolate + L-Homocysteine <=> Tetrahydrofolate + L-Methionine (R00946, EC 2.1.1.13). Catalysed by 5-methyltetrahydrofolate--homocysteine methyltransferase: metH (HFP48_14180).
* Tetrahydrofolate <=> 5,10-Methylenetetrahydrofolate. [Protein]-S8-aminomethyldihydrolipoyllysine + Tetrahydrofolate <=> Dihydrolipoylprotein + 5,10-Methylenetetrahydrofolate + Ammonia (R04125, EC 2.1.2.10). Catalysed by glycine cleavage system T protein (aminomethyltransferase): gcvT (HFP48_16165).
* 5,10-Methylenetetrahydrofolate => 5-Methyltetrahydrofolate. 5-Methyltetrahydrofolate + NAD+ <=> 5,10-Methylenetetrahydrofolate + NADH + H+ (R07168, EC 1.5.1.54). Catalysed by methylenetetrahydrofolate reductase (NADH): metF (HFP48_15980).
* 5,10-Methenyltetrahydrofolate => Folinic acid. Folinic acid <=> 5,10-Methenyltetrahydrofolate + H2O (R02300, EC 2.1.2.10). Catalysed by glycine cleavage system T protein (aminomethyltransferase): gcvT.
* 10-Formyltetrahydrofolate => Tetrahydrofolate. 10-Formyltetrahydrofolate + H2O <=> Formate + Tetrahydrofolate (R00944, EC 3.5.1.10). Catalysed by formyltetrahydrofolate deformylase: purU (HFP48_20110).
* 10-Formyltetrahydrofolate <=> Tetrahydrofolate. 10-Formyltetrahydrofolate + 1-(5'-Phosphoribosyl)-5-amino-4-imidazolecarboxamide <=> Tetrahydrofolate + 1-(5'-Phosphoribosyl)-5-formamido-4-imidazolecarboxamide (R04560, EC 2.1.2.3). Catalysed by phosphoribosylaminoimidazolecarboxamide formyltransferase / IMP cyclohydrolase: purH (HFP48_07540).

Other genes on the map
* lpdA (HFP48_20425): dihydrolipoyl dehydrogenase [K00382; EC 1.8.1.4]
* lpdA (HFP48_22840): dihydrolipoyl dehydrogenase [K00382; EC 1.8.1.4]
* gcvH (HFP48_14620): glycine cleavage system H protein [K02437]

Name of this pathway: One carbon pool by folate - Rhodococcus sp. DMU1
KEGG pathway rhdm00670
Class: Metabolism > Metabolism of cofactors and vitamins
